# Folate biosynthesis - Mycoplasmopsis synoviae ATCC 25204
KEGG pathway mso00790
Organism: Mycoplasmopsis synoviae ATCC 25204 (Prokaryotes > Bacteria > Mycoplasmatota > Mycoplasmopsis)
Genes are placed on KEGG's reference pathway by orthology. The organism may not use every step.
Only part of this genome's gene assignments is listed here.
Class: Metabolism > Metabolism of cofactors and vitamins

Reactions:
GTP => Formamidopyrimidine nucleoside triphosphate. GTP + H2O <=> Formamidopyrimidine nucleoside triphosphate (R00428, EC 3.5.4.16). Catalysed by GTP cyclohydrolase I: VY93_02455.
Formamidopyrimidine nucleoside triphosphate => 2,5-Diaminopyrimidine nucleoside triphosphate. Formamidopyrimidine nucleoside triphosphate + H2O <=> 2,5-Diaminopyrimidine nucleoside triphosphate + Formate (R05046, EC 3.5.4.16). Catalysed by GTP cyclohydrolase I: VY93_02455.
2,5-Diaminopyrimidine nucleoside triphosphate <=> 2,5-Diamino-6-(5'-triphosphoryl-3',4'-trihydroxy-2'-oxopentyl)-amino-4-oxopyrimidine (R05048, EC 3.5.4.16). Catalysed by GTP cyclohydrolase I: VY93_02455.
2,5-Diamino-6-(5'-triphosphoryl-3',4'-trihydroxy-2'-oxopentyl)-amino-4-oxopyrimidine => 7,8-Dihydroneopterin 3'-triphosphate. 7,8-Dihydroneopterin 3'-triphosphate + H2O <=> 2,5-Diamino-6-(5'-triphosphoryl-3',4'-trihydroxy-2'-oxopentyl)-amino-4-oxopyrimidine (R04639, EC 3.5.4.16). Catalysed by GTP cyclohydrolase I: VY93_02455.
Dihydrofolate <=> Tetrahydrofolate. Tetrahydrofolate + NAD+ <=> Dihydrofolate + NADH + H+ (R00936, EC 1.5.1.3). Catalysed by dihydrofolate reductase: VY93_02145.
Dihydrofolate <=> Tetrahydrofolate. Tetrahydrofolate + NADP+ <=> Dihydrofolate + NADPH + H+ (R00939, EC 1.5.1.3). Catalysed by dihydrofolate reductase: VY93_02145.
Dihydrofolate <=> Folate. Dihydrofolate + NAD+ <=> Folate + NADH + H+ (R02235, EC 1.5.1.3). Catalysed by dihydrofolate reductase: VY93_02145.
Folate => Tetrahydrofolate. Tetrahydrofolate + 2 NAD+ <=> Folate + 2 NADH + 2 H+ (R00937, EC 1.5.1.3). Catalysed by dihydrofolate reductase: VY93_02145.
Folate => Tetrahydrofolate. Tetrahydrofolate + 2 NADP+ <=> Folate + 2 NADPH + 2 H+ (R00940, EC 1.5.1.3). Catalysed by dihydrofolate reductase: VY93_02145.
Dihydrofolate <=> Folate. Dihydrofolate + NADP+ <=> Folate + NADPH + H+ (R02236, EC 1.5.1.3). Catalysed by dihydrofolate reductase: VY93_02145.
7,8-Dihydrobiopterin => Tetrahydrobiopterin. Tetrahydrobiopterin + NADP+ <=> 7,8-Dihydrobiopterin + NADPH + H+ (R11765, EC 1.5.1.3). Catalysed by dihydrofolate reductase: VY93_02145.
